Path2Models BMID000000140774: Phenylpropanoid biosynthesis
Organism: Enterobacter cloacae subsp. cloacae (strain ATCC 13047 / DSM 30054 / NBRC 13535 / NCDC 279-56)
4 reactions and 3 genes.
The model assigns no subsystems; reactions are grouped by the KEGG pathway of their KEGG reaction, so a group may be only a fragment of its pathway. Arrows are two-way because the pipeline did not curate directions.

reaction | equation | compartment | EC | gene rule | PMID
Donor:hydrogen-peroxide oxidoreductase | 4-hydroxycinnamyl alcohol <=> p-hydroxyphenyl lignin | intracellular | 1.11.1.21, 1.11.1.7 | ECL_05036 | -
Donor:hydrogen-peroxide oxidoreductase | coniferol <=> guaiacyl lignin | intracellular | 1.11.1.21, 1.11.1.7 | ECL_05036 | -
Donor:hydrogen-peroxide oxidoreductase | sinapyl alcohol <=> syringal lignin | intracellular | 1.11.1.21, 1.11.1.7 | ECL_05036 | -
beta-D-Glucosyl-2-coumarinate glucohydrolase | H2O + cis-beta-D-glucosyl-2-hydroxycinnamate <=> cis-2-coumarate + D-glucopyranose | intracellular | 3.2.1.21 | ECL_02390 or ECL_03442 | -

Genes: ECL_05036, ECL_02390, ECL_03442